One subsystem of 2015_05_06_model (marichards/methanococcus), a genome-scale metabolic model of an organism or community that the file does not name: 6 reactions and 5 genes.
The model file names no subsystems; reactions are grouped by the subsystem or pathway that their identifiers have in BiGG, VMH, KEGG or MetaCyc, so a group may be only a fragment of its pathway.

1. Acetyl-CoA:D-glucosamine-1-phosphate N-acetyltransferase, EC 2.3.1.157, 2.3.1.4
   D-Glucosamine1-phosphate + Acetyl-CoA → H + N-Acetyl-D-glucosamine1-phosphate + CoA  (cytosol)
   Genes: mmp1076 and mmp1076
   KEGG R05332

2. UTP:N-acetyl-alpha-D-glucosamine-1-phosphate uridylyltransferase, EC 2.7.7.23
   N-Acetyl-D-glucosamine1-phosphate + UTP ⇌ PPi + UDP-N-acetylglucosamine  (cytosol)
   Genes: mmp1076 and mmp1076
   KEGG R00416

3. UDP-N-acetyl-D-glucosamine 4-epimerase, EC 5.1.3.7
   UDP-N-acetylglucosamine ⇌ UDP-N-acetyl-D-galactosamine  (cytosol)
   Genes: mmp1090
   KEGG R00418

4. UDP-N-acetyl-D-glucosamine 2-epimerase, EC 5.1.3.14
   H2O + UDP-N-acetylglucosamine → UDP + N-Acetyl-D-mannosamine  (cytosol)
   Genes: mmp0705 or mmp0357
   KEGG R00414

5. UDP-N-acetyl-D-glucosamine 2-epimerase, EC 5.1.3.14
   UDP-N-acetylglucosamine ⇌ UDP-N-acetyl-D-mannosamine  (cytosol)
   Genes: mmp0705 or mmp0357
   KEGG R00420

6. D-Glucosamine 1-phosphate 1,6-phosphomutase, EC 5.4.2.10, 5.4.2.2
   D-Glucosamine1-phosphate ⇌ D-Glucosamine_phosphate  (cytosol)
   Genes: mmp1077
   KEGG R02060

Genes: mmp1076, mmp1090, mmp1077, mmp0705, mmp0357

Subsystem: Amino sugar and nucleotide sugar metabolism